Steroid degradation - Bacillus mycoides ATCC 6462
KEGG pathway bmyo00984
Organism: Bacillus mycoides ATCC 6462 (Prokaryotes > Bacteria > Bacilli > Bacillus)
The steps and any description are KEGG's general ones. This genome's genes are matched to them by orthology.
Class: Metabolism > Xenobiotics biodegradation and metabolism

Reactions:
- 3-[(3aS,4S,5R,7aS)-5-Hydroxy-7a-methyl-1-oxooctahydro-1H-inden-4-yl]-3-oxopropanoyl-CoA => Acetyl-CoA + (3aS,4S,5R,7aS)-5-Hydroxy-7a-methyl-1-oxooctahydro-1H-indene-4-carboxyl-CoA. 3-[(3aS,4S,5R,7aS)-5-Hydroxy-7a-methyl-1-oxooctahydro-1H-inden-4-yl]-3-oxopropanoyl-CoA + CoA <=> (3aS,4S,5R,7aS)-5-Hydroxy-7a-methyl-1-oxooctahydro-1H-indene-4-carboxyl-CoA + Acetyl-CoA (R13479, EC 2.3.1.16). Catalysed by acetyl-CoA acyltransferase: BG05_1016.
- 9-Carboxy-6-methyl-3,7-dioxononanoyl-CoA => Acetyl-CoA + 7-Carboxy-4-methyl-5-oxoheptanoyl-CoA. 9-Carboxy-6-methyl-3,7-dioxononanoyl-CoA + CoA <=> 7-Carboxy-4-methyl-5-oxoheptanoyl-CoA + Acetyl-CoA (R13483, EC 2.3.1.16). Catalysed by acetyl-CoA acyltransferase: BG05_1016.
- 3,24-Dioxocholest-4-en-26-oyl-CoA => Propanoyl-CoA + 3-Oxochol-4-en-24-oyl-CoA. 3,24-Dioxocholest-4-en-26-oyl-CoA + CoA <=> 3-Oxochol-4-en-24-oyl-CoA + Propanoyl-CoA (R13467, EC 2.3.1.16). Catalysed by acetyl-CoA acyltransferase: BG05_1016.
- 3,22-Dioxochol-4-en-24-oyl-CoA => Acetyl-CoA + 3-Oxopregnene-20-carboxyl-CoA. 3,22-Dioxochol-4-en-24-oyl-CoA + CoA <=> 3-Oxopregnene-20-carboxyl-CoA + Acetyl-CoA (R13471, EC 2.3.1.16). Catalysed by acetyl-CoA acyltransferase: BG05_1016.
